EMBL GEMs Corynebacterium mastitidis DSM 44356: Methionine Metabolism
Organism: Corynebacterium mastitidis DSM 44356
12 reactions and 11 genes.
The model file names no subsystems; reactions are grouped by the subsystem or pathway that their identifiers have in BiGG, VMH, KEGG or MetaCyc, so a group may be only a fragment of its pathway.

reaction | equation | compartment | EC | gene rule | PMID
HSERTA: Homoserine O trans acetylase | Acetyl-CoA + L-Homoserine <=> CoA + O Acetyl L homoserine | cytosol | 2.3.1.31 | metX [WP_018118438_1] | -
AHSERL2: O acetylhomoserine  thiol  lyase | Hydrogen sulfide + O Acetyl L homoserine => Acetate + H+ + L-Homocysteine | cytosol | 2.5.1.49 | - | -
AHCi: Adenosylhomocysteinase | S-Adenosyl-L-homocysteine + H2O <=> Adenosine + L-Homocysteine | cytosol | 3.3.1.1 | ahcY [WP_018118495_1] | -
CYSTS: Cystathionine beta synthase | L-Homocysteine + L-Serine => L-Cystathionine + H2O | cytosol | 4.2.1.22 | B140_RS0102835 [WP_026165923_1] | -
CYSTL: Cystathionine b-lyase | L-Cystathionine + H2O => L-Homocysteine + Ammonium + Pyruvate | cytosol | 4.4.1.8 | B140_RS0101785 [WP_018117636_1] or B140_RS0105950 [WP_018118440_1] | -
HCYSMT: Homocysteine S-methyltransferase | S-Adenosyl-L-methionine + L-Homocysteine => S-Adenosyl-L-homocysteine + H+ + L-Methionine | cytosol | 2.1.1.10 | mmuM [WP_018118523_1] or B140_RS0110025 [WP_018119226_1] | -
METAT: Methionine adenosyltransferase | ATP + H2O + L-Methionine => S-Adenosyl-L-methionine + Phosphate + Diphosphate | cytosol | 2.5.1.6 | metK [WP_040426305_1] | -
METOX1s: Methionine oxidation (spontaneous) | Hydrogen peroxide + L-Methionine => H2O + L-Methionine Sulfoxide | cytosol | - | none (spontaneous) | -
METSOXR1: L-methionine-S-oxide reductase | L-Methionine Sulfoxide + Reduced thioredoxin => H2O + L-Methionine + Oxidized thioredoxin | cytosol | 1.8.4.14 | msrA [WP_018117769_1] and WP_018118080.1 | -
METOX2s: Methionine oxidation 2 (spontaneous) | Hydrogen peroxide + L-Methionine => H2O + L-methionine-R-sulfoxide | cytosol | - | none (spontaneous) | -
METSOXR2: L-methionine-R-sulfoxide reductase | L-methionine-R-sulfoxide + Reduced thioredoxin => H2O + L-Methionine + Oxidized thioredoxin | cytosol | 1.8.4.14 | msrB [WP_018117294_1] | -
METS_1: METS | 5-Methyltetrahydrofolate + L-Homocysteine => L-Methionine + 5,6,7,8-Tetrahydrofolate | cytosol | 2.1.1.13 | - | -